Folate biosynthesis in Streptococcus mitis
Subsystem of 28037.0 (lanl/friendlyNets), a genome-scale metabolic model of Streptococcus mitis. It holds 15 reactions and 10 genes.
The model file names no subsystems; reactions are grouped by the subsystem or pathway that their identifiers have in BiGG, VMH, KEGG or MetaCyc, so a group may be only a fragment of its pathway.

1. 2-amino-4-hydroxy-6-(D-erythro-1,2,3-trihydroxypropyl)-7,8-dihydropteridine glycolaldehyde-lyase (rxn02504_c0), EC 4.1.2.25
   Dihydroneopterin ⇌ Glycolaldehyde + 6-hydroxymethyl dihydropterin  (cytosol)
   Genes: WP_061087555.1

2. ATP:2-amino-4-hydroxy-6-hydroxymethyl-7,8-dihydropteridine 6'-pyrophosphotransferase (rxn02503_c0), EC 2.7.6.3
   ATP + 6-hydroxymethyl dihydropterin → AMP + H+ + 2-Amino-4-hydroxy-6-hydroxymethyl-7-8-dihydropteridinediphosphate  (cytosol)
   Genes: WP_061087555.1

3. 2-amino-4-hydroxy-6-hydroxymethyl-7,8-dihydropteridine-diphosphate:4-aminobenzoate 2-amino-4-hydroxydihydropteridine-6-methenyltransferase (rxn02201_c0), EC 2.5.1.15
   ABEE + 2-Amino-4-hydroxy-6-hydroxymethyl-7-8-dihydropteridinediphosphate → PPi + H+ + Dihydropteroate  (cytosol)
   Genes: WP_061087555.1 or WP_000240965.1

4. 2-amino-4-hydroxy-6-hydroxymethyl-7,8-dihydropteridine:4-aminobenzoate 2-amino-4-hydroxydihydropteridine-6-methenyltransferase (rxn02200_c0), EC 2.5.1.15
   ABEE + 6-hydroxymethyl dihydropterin ⇌ H2O + Dihydropteroate  (cytosol)
   Genes: WP_061087555.1 or WP_000240965.1

5. 7,8-dihydropteroate:L-glutamate ligase (ADP-forming) (rxn01603_c0), EC 6.3.2.12, 6.3.2.17
   ATP + L-Glutamate + Dihydropteroate → ADP + Phosphate + H+ + Dihydrofolate  (cytosol)
   Genes: (WP_061088488.1 or WP_000658436.1) and (WP_061088488.1 or WP_000658436.1)

6. 5,6,7,8-tetrahydrobiopterin:NAD+ oxidoreductase (rxn01313_c0), EC 1.5.1.34, 1.6.99.7
   Dihydrobiopterin + NADH + H+ ⇌ Tetrahydrobiopterin + NAD  (cytosol)
   Genes: WP_061088301.1

7. 5,6,7,8-tetrahydrobiopterin:NADP+ oxidoreductase (rxn01314_c0), EC 1.5.1.34
   NADPH + H+ + Dihydrobiopterin ⇌ NADP + Tetrahydrobiopterin  (cytosol)
   Genes: WP_061088301.1

8. chorismate:L-glutamine aminotransferase (rxn01257_c0), EC 2.6.1.85
   L-Glutamine + Chorismate ⇌ L-Glutamate + ADC  (cytosol)
   Genes: WP_061088237.1 or WP_000601909.1

9. Tetrahydrofolate:L-glutamate gamma-ligase (ADP-forming) (rxn00689_c0), EC 6.3.2.17
   ATP + L-Glutamate + Tetrahydrofolate → THF-L-glutamate + ADP + Phosphate + H+  (cytosol)
   Genes: WP_061088488.1 or WP_000658436.1

10. 4-amino-4-deoxychorismate pyruvate-lyase (rxn03841_c0), EC 4.1.3.38
   ADC → Pyruvate + H+ + ABEE  (cytosol)
   Genes: WP_061088237.1

11. GTP 8,9-hydrolase (rxn00302_c0), EC 3.5.4.16
   H2O + GTP → Formamidopyrimidine nucleoside triphosphate  (cytosol)
   Genes: WP_000380929.1

12. formamidopyrimidine nucleoside triphosphate amidohydrolase (rxn03419_c0), EC 3.5.4.16
   Formamidopyrimidine nucleoside triphosphate + H2O ⇌ Formate + 2,5-Diaminopyrimidine nucleoside triphosphate + H+  (cytosol)
   Genes: WP_000380929.1

13. 2,5-Diaminopyrimidine nucleoside triphosphate mutase (rxn03421_c0), EC 3.5.4.16
   2,5-Diaminopyrimidine nucleoside triphosphate ⇌ 2,5-Diamino-6-(5'-triphosphoryl-3',4'-trihydroxy-2'-oxopentyl)- amino-4-oxopyrimidine  (cytosol)
   Genes: WP_000380929.1

14. 2-Amino-4-hydroxy-6-(erythro-1,2,3-trihydroxypropyl) dihydropteridine triphosphate hydrolase (rxn03174_c0), EC 3.5.4.16
   2,5-Diamino-6-(5'-triphosphoryl-3',4'-trihydroxy-2'-oxopentyl)- amino-4-oxopyrimidine → 7,8-Dihydroneopterin 3'-triphosphate + H2O  (cytosol)
   Genes: WP_000380929.1 or WP_061087739.1

15. 7-aminomethyl-7-carbaguanine:NADP+ oxidoreductase (rxn07436_c0), EC 1.7.1.13
   Base Q + 2 NADP ⇌ 7-Cyano-7-deazaguanine + 2 NADPH + 3 H+  (cytosol)
   Genes: WP_000082587.1